De Novo Triacylglycerol Biosynthesis TG(20:4(5Z,8Z,11Z,14Z)/18:4(6Z,9Z,12Z,15Z)/22:2(13Z,16Z)) (SMP0173490, PW175159)

Organism: Rattus norvegicus
Category: Metabolite Pathway / Metabolic
Propagated by homology from SMP0024926

Description
A triglyceride (TG, triacylglycerol, TAG, or triacylglyceride) is an ester derived from glycerol and three fatty acids. Triglycerides are the main constituents of body fat in humans and other animals, as well as vegetable fat. They are also present in the blood to enable the bidirectional transference of adipose fat and blood glucose from the liver, and are a major component of human skin oils. (Wikipedia) De novo biosynthesis of triglycerides is also known as the phosphatidic acid pathway, and it is mainly associated with the liver and adipose tissue. All membrane-localized enzymes are coloured dark green in the image. First, dihydroxyacetone phosphate (or glycerone phosphate) from glycolysis is used by the cytosolic enzyme glycerol-3-phosphate dehydrogenase [NAD(+)] to synthesize sn-glycerol 3-phosphate. Second, the mitochondrial outer membrane enzyme glycerol-3-phosphate acyltransferase esterifies an acyl-group to the sn-1 position of sn-glycerol 3-phosphate to form 1-acyl-sn-glycerol 3-phosphate (lysophosphatidic acid or LPA). The next three steps are localized to the endoplasmic reticulum membrane. The enzyme 1-acyl-sn-glycerol-3-phosphate acyltransferase converts LPA into phosphatidic acid (1,2-diacyl-sn-glycerol 3-phosphate) by esterifying an acyl-group to the sn-2 position of the glycerol backbone. Next, magnesium-dependent phosphatidate phosphatase catalyzes the conversion of phosphatidic acid into diacylglycerol. Last, the enzyme diacylglycerol O-acyltransferase synthesizes triacylglycerol from diacylglycerol and a fatty acyl-CoA.

Reactions among these elements
1. Dihydroxyacetone phosphate + NADH => Glycerol 3-phosphate + NAD; catalyst: Glycerol-3-phosphate dehydrogenase [NAD(+)], cytoplasmic
2. Arachidonyl-CoA + Glycerol 3-phosphate => Coenzyme A + LysoPA(20:4(5Z,8Z,11Z,14Z)/0:0); catalyst: Glycerol-3-phosphate acyltransferase (Gpat2)
3. LysoPA(20:4(5Z,8Z,11Z,14Z)/0:0) + Stearidonoyl-CoA => Coenzyme A + PA(20:4(5Z,8Z,11Z,14Z)/18:4(6Z,9Z,12Z,15Z)); catalyst: 1-Acyl-sn-glycerol-3-phosphate acyltransferase
4. PA(20:4(5Z,8Z,11Z,14Z)/18:4(6Z,9Z,12Z,15Z)) + Water => DG(20:4(5Z,8Z,11Z,14Z)/18:4(6Z,9Z,12Z,15Z)/0:0) + Phosphate; catalyst: Phosphatidate phosphatase
5. DG(20:4(5Z,8Z,11Z,14Z)/18:4(6Z,9Z,12Z,15Z)/0:0) + Docosadienoyl-CoA => TG(20:4(5Z,8Z,11Z,14Z)/18:4(6Z,9Z,12Z,15Z)/22:2(13Z,16Z)) + Coenzyme A; catalyst: Diacylglycerol O-acyltransferase

Proteins
Glycerol-3-phosphate dehydrogenase [NAD(+)], cytoplasmic (Gpd1, Q5I0F4)

Metabolites
Arachidonyl-CoA; Coenzyme A; DG(20:4(5Z,8Z,11Z,14Z)/18:4(6Z,9Z,12Z,15Z)/0:0); Dihydroxyacetone phosphate; Docosadienoyl-CoA; Glycerol 3-phosphate; Hydrogen Ion; LysoPA(20:4(5Z,8Z,11Z,14Z)/0:0); NAD; NADH; PA(20:4(5Z,8Z,11Z,14Z)/18:4(6Z,9Z,12Z,15Z)); Phosphate; Stearidonoyl-CoA; TG(20:4(5Z,8Z,11Z,14Z)/18:4(6Z,9Z,12Z,15Z)/22:2(13Z,16Z)); Water

References
PMID 15057822, PMID 22673903